One subsystem of EMBL GEMs Cloacibacillus evryensis DSM 19522, a genome-scale metabolic model of Cloacibacillus evryensis DSM 19522: 3 reactions and 2 genes.
The model file names no subsystems; reactions are grouped by the subsystem or pathway that their identifiers have in BiGG, VMH, KEGG or MetaCyc, so a group may be only a fragment of its pathway.

- Acetyl-CoA + H2O + 2,3,4,5-Tetrahydrodipicolinate => CoA + N-Acetyl-L-2-amino-6-oxopimelate in the cytosol. L-2,3,4,5-tetrahydrodipicolinate N2-acetyltransferase (EC 2.3.1.89), encoded by CLOEV_RS14430.
- L-Glutamate + N-Acetyl-L-2-amino-6-oxopimelate <=> 2-Oxoglutarate + N6-Acetyl-LL-2,6-diaminoheptanedioate in the cytosol. E N-acetyl-L,L-diaminopimelate aminotransferase (EC 2.6.1.-), encoded by CLOEV_RS12520.
- H2O + N6-Acetyl-LL-2,6-diaminoheptanedioate <=> LL-2,6-Diaminoheptanedioate + Acetate in the cytosol. N-acetyl-L,L-diaminopimelate deacetylase (EC 3.5.1.47), no gene assigned.

Subsystem: Lysine biosynthesis